De Novo Triacylglycerol Biosynthesis TG(14:1(9Z)/20:4(8Z,11Z,14Z,17Z)/22:5(7Z,10Z,13Z,16Z,19Z)) (SMP0088697, PW089716)

Organism: Rattus norvegicus
Category: Metabolic

Summary:
A triglyceride (TG, triacylglycerol, TAG, or triacylglyceride) is an ester derived from glycerol and three fatty acids. Triglycerides are the main constituents of body fat in humans and other animals, as well as vegetable fat. They are also present in the blood to enable the bidirectional transference of adipose fat and blood glucose from the liver, and are a major component of human skin oils (Wikipedia). De novo biosynthesis of triglycerides is also known as the phosphatidic acid pathway, and it is mainly associated with the liver and adipose tissue. All membrane-localized enzymes are coloured dark green in the image. First, dihydroxyacetone phosphate (or glycerone phosphate) from glycolysis is used by the cytosolic enzyme glycerol-3-phosphate dehydrogenase [NAD(+)] to synthesize sn-glycerol 3-phosphate. Second, the mitochondrial outer membrane enzyme glycerol-3-phosphate acyltransferase esterifies an acyl-group to the sn-1 position of sn-glycerol 3-phosphate to form 1-acyl-sn-glycerol 3-phosphate (lysophosphatidic acid or LPA). The next three steps are localized to the endoplasmic reticulum membrane. The enzyme 1-acyl-sn-glycerol-3-phosphate acyltransferase converts LPA into phosphatidic acid (1,2-diacyl-sn-glycerol 3-phosphate) by esterifying an acyl-group to the sn-2 position of the glycerol backbone. Next, magnesium-dependent phosphatidate phosphatase catalyzes the conversion of phosphatidic acid into diacylglycerol. Last, the enzyme diacylglycerol O-acyltransferase synthesizes triacylglycerol from diacylglycerol and a fatty acyl-CoA.

Proteins:
Glycerol-3-phosphate dehydrogenase [NAD(+)] (Gpd1l, D3ZAP9); Glycerol-3-phosphate acyltransferase 2, mitochondrial (Gpat2, D3ZI76); 1-acylglycerol-3-phosphate O-acyltransferase 1; Lipin 2; Diacylglycerol O-acyltransferase 1 (Dgat1, Q9ERM3)

Metabolites:
Clupanodonoyl-CoA; Coenzyme A; DG(14:1(9Z)/20:4(8Z,11Z,14Z,17Z)/0:0); Dihydroxyacetone phosphate; Eicosatetraenoyl-CoA; Glycerol 3-phosphate; Hydrogen Ion; LPA(14:1(9Z)/0:0); Myristoleoyl-CoA; NAD; NADH; PA(14:1(9Z)/20:4(8Z,11Z,14Z,17Z)); Phosphate; TG(14:1(9Z)/20:4(8Z,11Z,14Z,17Z)/22:5(7Z,10Z,13Z,16Z,19Z)); Water

Steps:
1. NADH + Dihydroxyacetone phosphate + Hydrogen Ion => NAD + Glycerol 3-phosphate; catalysed by Glycerol-3-phosphate dehydrogenase [NAD(+)], cytoplasmic (Gpd1l)
2. Myristoleoyl-CoA + Glycerol 3-phosphate => Coenzyme A + LPA(14:1(9Z)/0:0); catalysed by Glycerol-3-phosphate acyltransferase 2, mitochondrial (Gpat2)
3. Transport: LPA(14:1(9Z)/0:0) [Mitochondrial Outer Membrane] => LPA(14:1(9Z)/0:0) [Endoplasmic Reticulum Membrane]
4. LPA(14:1(9Z)/0:0) + Eicosatetraenoyl-CoA => Coenzyme A + PA(14:1(9Z)/20:4(8Z,11Z,14Z,17Z)); catalysed by 1-acylglycerol-3-phosphate O-acyltransferase 1
5. Water + PA(14:1(9Z)/20:4(8Z,11Z,14Z,17Z)) => DG(14:1(9Z)/20:4(8Z,11Z,14Z,17Z)/0:0) + Phosphate; catalysed by Lipin 2
6. Clupanodonoyl-CoA + DG(14:1(9Z)/20:4(8Z,11Z,14Z,17Z)/0:0) => Coenzyme A + TG(14:1(9Z)/20:4(8Z,11Z,14Z,17Z)/22:5(7Z,10Z,13Z,16Z,19Z)); catalysed by Diacylglycerol O-acyltransferase (Dgat1)

Linked pathways:
Glycolysis via Dihydroxyacetone phosphate